A KEGG organism pathway
Organism: Anaplasma phagocytophilum Dog2 (Prokaryotes > Bacteria > Alphaproteobacteria > Anaplasma)
Projected from a reference pathway through KEGG orthologs, so not all of it need apply to this organism.

[Reactions]
- Shikimate 3-phosphate <=> 5-O-(1-Carboxyvinyl)-3-phosphoshikimate. Phosphoenolpyruvate + Shikimate 3-phosphate <=> Orthophosphate + 5-O-(1-Carboxyvinyl)-3-phosphoshikimate (R03460, EC 2.5.1.19). Catalysed by 3-phosphoshikimate 1-carboxyvinyltransferase: YYY_04615.
- Phenylpyruvate <=> L-Phenylalanine. L-Phenylalanine + 2-Oxoglutarate <=> Phenylpyruvate + L-Glutamate (R00694, EC 2.6.1.1). Catalysed by aspartate aminotransferase: YYY_03135.
- 3-(4-Hydroxyphenyl)pyruvate <=> L-Tyrosine. L-Tyrosine + 2-Oxoglutarate <=> 3-(4-Hydroxyphenyl)pyruvate + L-Glutamate (R00734, EC 2.6.1.1). Catalysed by aspartate aminotransferase: YYY_03135.

Name of this pathway: Phenylalanine, tyrosine and tryptophan biosynthesis - Anaplasma phagocytophilum Dog2
KEGG pathway apd00400
Class: Metabolism > Amino acid metabolism
